AGORA2 Clostridium botulinum Ba4 str 657: Heme synthesis
Organism: Clostridium botulinum Ba4 str 657
7 reactions and 6 genes.

reaction | equation | compartment | EC | gene rule | PMID
Ferrochelatase, Cytosol | Fe2+ + Protoporphyrin → 2 H+ + Protoheme | cytosol | - | - | -
glutamate-1-semialdehyde aminotransferase | L-Glutamate 1-semialdehyde ⇌ 5-Amino-4-oxopentanoate | cytosol | 5.4.3.8 | - | -
Porphobilinogen Synthase | 2 5-Amino-4-oxopentanoate → 2 H2O + H+ + Porphobilinogen | cytosol | 4.2.1.24 | WP_003362467.1 or CLJ_RS06160 | -
Hydroxymethylbilane Synthase | H2O + 4 Porphobilinogen → Hydroxymethylbilane + 4 Ammonium | cytosol | 2.5.1.61, 4.3.1.8 | CLJ_RS06145 | -
Uroporphyrinogen-Iii Synthase | Hydroxymethylbilane → H2O + Uroporphyrinogen III | cytosol | 4.2.1.75 | CLJ_RS06150 | -
Uroporphyrinogen Decarboxylase (Uroporphyrinogen Iii) | 4 H+ + Uroporphyrinogen III → 4 CO2 + Coproporphyrinogen III | cytosol | 4.1.1.37 | - | -
Coproporphyrinogen Oxidase (O2 Required) | Coproporphyrinogen III + 2 H+ + O2 → 2 CO2 + 2 H2O + Protoporphyrinogen IX | cytosol | 1.3.3.3 | CLJ_RS00125 or CLJ_RS16905 | -

Genes: CLJ_RS00125, CLJ_RS16905, CLJ_RS06145, WP_003362467.1, CLJ_RS06160, CLJ_RS06150